filtered-Reactions.tbl (DriesClose/Validation-PaRMMoSaHN): firefly bioluminescence
Organism: an organism or community that the file does not name
15 reactions and 2 genes.

- H2O + CELB => 2 beta-D-Glucose in the cytosol. cellobiose glucohydrolase (EC 3.2.1.21), encoded by OCPOBL_15710 or OCPOBL_19785.
- H2O + CELB => 2 D-Glucose in the cytosol. cellobiose glucohydrolase (EC 3.2.1.21), encoded by OCPOBL_15710 or OCPOBL_19785.
- H2O + alpha-Methyl-D-glucoside <=> D-Glucose + Methanol in the cytosol. beta-glucosidase (methyl-alpha-D-glucoside) (EC 3.2.1.21), encoded by OCPOBL_15710 or OCPOBL_19785.
- H2O + beta-Methylglucoside <=> D-Glucose + Methanol in the cytosol. beta-glucosidase (EC 3.2.1.21), encoded by OCPOBL_15710 or OCPOBL_19785.
- H2O + beta-D-Glucosyl-2-coumarinate => D-Glucose + 2-Coumarinate in the cytosol. beta-D-Glucosyl-2-coumarinate glucohydrolase (EC 3.2.1.21), encoded by OCPOBL_15710 or OCPOBL_19785.
- H2O + D-Glucoside => D-Glucose + ROH in the cytosol. D-Glucoside glucohydrolase (EC 3.2.1.21), encoded by OCPOBL_15710 or OCPOBL_19785.
- H2O + Cyanoglycoside => D-Glucose + Cyanohydrin in the cytosol. Cyanoglycoside glucohydrolase (EC 3.2.1.21), encoded by OCPOBL_15710 or OCPOBL_19785.
- H2O + beta-Cellobiose => 2 beta-D-Glucose in the cytosol. cellobiose glucohydrolase (EC 3.2.1.21), encoded by OCPOBL_15710 or OCPOBL_19785.
- H2O + alpha-Cellobiose => 2 ALPHA-D-GLUCOSE in the cytosol. cellobiose glucohydrolase (EC 3.2.1.21), encoded by OCPOBL_15710 or OCPOBL_19785.
- H2O + Cyanoglycoside => beta-D-Glucose + Cyanohydrin in the cytosol. Cyanoglycoside glucohydrolase (EC 3.2.1.21), encoded by OCPOBL_15710 or OCPOBL_19785.
- H2O + Cyanoglycoside => Cyanohydrin + ALPHA-D-GLUCOSE in the cytosol. Cyanoglycoside glucohydrolase (EC 3.2.1.21), encoded by OCPOBL_15710 or OCPOBL_19785.
- H2O + beta-D-Glucosyl-2-coumarinate => beta-D-Glucose + 2-Coumarinate in the cytosol. beta-D-Glucosyl-2-coumarinate glucohydrolase (EC 3.2.1.21), encoded by OCPOBL_15710 or OCPOBL_19785.
- H2O + beta-D-Glucosyl-2-coumarinate => 2-Coumarinate + ALPHA-D-GLUCOSE in the cytosol. beta-D-Glucosyl-2-coumarinate glucohydrolase (EC 3.2.1.21), encoded by OCPOBL_15710 or OCPOBL_19785.
- H2O + Cellulose => beta-D-Glucose in the cytosol. 1,4-beta-D-Glucan glucohydrolase (EC 3.2.1.21), encoded by OCPOBL_15710 or OCPOBL_19785.
- 499 H2O + Cellulose-e0 => 500 D-Glucose in the extracellular space. Extracellular cellulose degradation (EC 3.2.1.21), encoded by OCPOBL_15710 or OCPOBL_19785.

Genes: OCPOBL_15710, OCPOBL_19785